Vitamin B12 metabolism in Enterococcus faecalis TX2134
Subsystem of AGORA 1.03 Enterococcus faecalis TX2134, a genome-scale metabolic model of Enterococcus faecalis TX2134. It holds 3 reactions and 1 gene.

reaction | equation | compartment | EC | gene rule | PMID
CBIAT: Cobinamide adenyltransferase | ATP + Cobinamide + H+ <=> Adenosyl cobinamide + triphosphate(5-) | cytosol | 2.5.1.17 | 749518.3.peg.458 | -
CBLAT: cob(I)alamin adenosyltransferase | ATP + Cob(I)alamin + H+ <=> Adenosylcobalamin + triphosphate(5-) | cytosol | 2.5.1.17 | 749518.3.peg.458 | -
CYRDAAT: cob(I)yrinic acid a,c-diamide adenosyltransferase | ATP + Cob(I)yrinate a,c diamide + H+ => Adenosyl cobyrinate diamide + triphosphate(5-) | cytosol | 2.5.1.17 | 749518.3.peg.458 | -